One subsystem of blankName (QuantitativeBiology/ai-hackathon-humangem), a genome-scale metabolic model of Homo sapiens: 42 reactions and 49 genes.

1. L-2-aminoadipate:2-oxoglutarate aminotransferase, EC 2.6.1.39
   2-oxoadipate + glutamate <=> AKG + L-2-aminoadipate  (cytosol)
   Genes: AADAT
   Evidence: PMID 8087205

2. N6,N6,N6-Trimethyl-L-lysine,2-oxoglutarate:oxygen oxidoreductase (3-hydroxylating), EC 1.14.11.8
   AKG + N6,N6,N6-trimethyl-L-lysine + O2 => 3-hydroxy-N6,N6,N6-trimethyl-L-lysine + CO2 + succinate  (cytosol)
   Genes: TMLHE

3. MAR06980, EC 2.1.2.1
   3-hydroxy-N6,N6,N6-trimethyl-L-lysine + H+ => 4-trimethylammoniobutanal + glycine  (cytosol)
   Genes: SHMT2

4. 4-Trimethylammoniobutanal:NAD+ 1-oxidoreductase, EC 1.2.1.47
   4-trimethylammoniobutanal + H2O + NAD+ => gamma-butyrobetaine + 2 H+ + NADH  (cytosol)
   Genes: ALDH9A1

5. 4-Trimethylammoniobutanoate,2-oxoglutarate:oxygen oxidoreductase (3-hydroxylating), EC 1.4.11.1
   AKG + gamma-butyrobetaine + O2 => CO2 + L-carnitine + succinate  (cytosol)
   Genes: BBOX1

6. [procollagen]-L-lysine,2-oxoglutarate:oxygen oxidoreductase (5-hydroxylating), EC 1.14.11.4
   [protein]-L-lysine + AKG + O2 => CO2 + procollagen-5-hydroxy-L-lysine + succinate  (cytosol)
   Genes: PLOD1 or PLOD3 or PLOD2

7. UDP-alpha-D-galactose:procollagen-5-hydroxy-L-lysine D-galactosyltransferase, EC 2.4.1.50
   procollagen-5-hydroxy-L-lysine + UDP-galactose => 5-(D-galactosyloxy)-L-lysine-procollagen + H+ + UDP  (cytosol)
   Genes: PLOD3 or COLGALT1 or COLGALT2

8. UDPglucose:5-(D-galactosyloxy)-L-lysine-procollagen D-glucosyltransferase, EC 2.4.1.66
   5-(D-galactosyloxy)-L-lysine-procollagen + UDP-glucose => 1,2-D-glucosyl-5-D-(galactosyloxy)-L-lysine-procollagen + H+ + UDP  (cytosol)
   Genes: PLOD3

9. (S)-2-amino-6-oxohexanoate hydro-lyase (spontaneous), EC 1.14.17.1
   1-piperideine-6-carboxylate + H+ + H2O <=> 2-aminoadipate 6-semialdehyde  (cytosol)
   Evidence: PMID 3443096, 3443096, 7759508, 7759508, 9763470, 3443096, 7759508, 3443096, 9763470, 7759508, 3443096, 9763470, 7759508, 9763470, 3443096, 9763470, 7759508, 3443096, 3443096, 9763470, 7759508, 9763470, 7759508, 3443096, 9763470, 7759508, 3443096, 9763470, 7759508, 9763470

10. L-2-aminoadipate-6-semialdehyde:NAD+ 6-oxidoreductase, EC 1.2.1.31
   2-aminoadipate 6-semialdehyde + H2O + NAD+ => 2 H+ + L-2-aminoadipate + NADH  (cytosol)
   Genes: ALDH7A1
   Evidence: PMID 2160277

11. L-lysine:oxygen 2-oxidoreductase (deaminating)
   FAD + H2O + lysine => 6-amino-2-oxohexanoate + FADH2 + H+ + NH3  (peroxisome)

12. MAR08018
   6-amino-2-oxohexanoate => delta1-piperideine-2-carboxylate + H2O  (peroxisome)

13. L-pipecolate:NAD+ 2-oxidoreductase
   delta1-piperideine-2-carboxylate + H+ + NADH => L-pipecolate + NAD+  (peroxisome)

14. L-Pipecolate:oxygen 1,6-oxidoreductase, EC 1.5.3.1, 1.5.3.7
   FAD + L-pipecolate => 1-piperideine-6-carboxylate + FADH2 + H+  (peroxisome)
   Genes: PIPOX

15. MAR08025, EC 2.1.1.43
   [protein]-L-lysine + SAM => H+ + histone-N6-methyl-L-lysine + SAH  (nucleus)
   Genes: (KMT2C and KMT2B) or (KMT2C and KMT2D) or SETD1A or SUV39H1 or DOT1L or EZH2 or EZH1 or NSD2 or KMT5B or ASH1L or KMT2A or KMT5C or SETDB2 or SETD1B or SETDB1 or SETD7 or NSD3 or SUV39H2 or NSD1 or SETMAR or EHMT1 or SETD2 or KMT5A or EHMT2

16. S-Adenosyl-L-methionine:histone-L-lysine N6-methyltransferase, EC 2.1.1.43
   H+ + histone-N6-methyl-L-lysine + SAH <=> histone-L-lysine + SAM  (nucleus)
   Genes: (KMT2C and KMT2B) or (KMT2C and KMT2D) or SETD1A or SUV39H1 or DOT1L or EZH2 or EZH1 or NSD2 or KMT5B or ASH1L or KMT2A or KMT5C or SETDB2 or SETD1B or SETDB1 or SETD7 or NSD3 or SUV39H2 or NSD1 or SETMAR or EHMT1 or SETD2 or KMT5A or SMYD3 or EHMT2

17. MAR08026, EC 2.1.1.43
   histone-N6-methyl-L-lysine + SAM => [protein]-N6,N6-dimethyl-L-lysine + H+ + SAH  (nucleus)
   Genes: (KMT2C and KMT2B) or (KMT2C and KMT2D) or SETD1A or SUV39H1 or DOT1L or EZH2 or EZH1 or NSD2 or KMT5B or ASH1L or KMT2A or KMT5C or SETDB2 or SETD1B or SETDB1 or SETD7 or NSD3 or SUV39H2 or NSD1 or SETMAR or EHMT1 or SETD2 or KMT5A or EHMT2

18. S-adenosyl-L-methionine:cytochrome-c-L-lysine N6-methyltransferase, EC 2.1.1.43
   [protein]-N6,N6-dimethyl-L-lysine + SAM => [protein]-N6,N6,N6-trimethyl-L-lysine + H+ + SAH  (nucleus)
   Genes: (KMT2C and KMT2B) or (KMT2C and KMT2D) or SETD1A or SUV39H1 or DOT1L or EZH2 or EZH1 or NSD2 or KMT5B or ASH1L or KMT2A or KMT5C or SETDB2 or SETD1B or SETDB1 or SETD7 or NSD3 or SUV39H2 or NSD1 or SETMAR or EHMT1 or SETD2 or KMT5A or EHMT2

19. MAR08029, EC 3.4.21.89, 3.4.-.-
   [protein]-N6,N6,N6-trimethyl-L-lysine + H2O => H+ + N6,N6,N6-trimethyl-L-lysine + [protein]  (endoplasmic reticulum)
   Genes: SPCS1 and SPCS2 and SPCS3 and SEC11A and SEC11C

20. Glycine Hydroxymethyltransferase, Mitochondrial, EC 2.1.2.1
   H+ + 3-hydroxy-N6,N6,N6-trimethyl-L-lysine => glycine + 4-trimethylammoniobutanal  (mitochondria)
   Genes: SHMT2
   Evidence: PMID 627563

21. Hydroxylation of 2-Oxoadipate, EC 1.1.1.172
   2-oxoadipate + H+ + NADH <=> NAD+ + 2-Hydroxyadipic Acid  (cytosol)
   Evidence: PMID 21962087

22. Hydrolysis of Acetyl-Lysine, EC 3.5.1.17
   H2O + Acetyl-L-Lysine <=> acetate + lysine  (cytosol)
   Evidence: PMID 21962087

23. MAR06974
   [protein] + lysine => [protein]-L-lysine + H2O  (cytosol)

24. MAR06975, EC 2.1.1.43
   [protein]-L-lysine + SAM => [protein]-N6-methyl-L-lysine + H+ + SAH  (cytosol)
   Genes: (KMT2C and KMT2B) or (KMT2C and KMT2D) or SETD1A or SUV39H1 or DOT1L or NSD2 or KMT5B or ASH1L or KMT2A or KMT5C or SETDB2 or SETD1B or SETDB1 or SETD7 or NSD3 or SUV39H2 or NSD1 or SETMAR or EHMT1 or SETD2 or KMT5A or SMYD3 or EHMT2

25. S-adenosyl-L-methionine:cytochrome-c-L-lysine N6-methyltransferase, EC 2.1.1.43
   [protein]-N6-methyl-L-lysine + SAM => [protein]-N6,N6-dimethyl-L-lysine + H+ + SAH  (cytosol)
   Genes: (KMT2C and KMT2B) or (KMT2C and KMT2D) or SETD1A or SUV39H1 or DOT1L or NSD2 or KMT5B or ASH1L or KMT2A or KMT5C or SETDB2 or SETD1B or SETDB1 or SETD7 or NSD3 or SUV39H2 or NSD1 or SETMAR or EHMT1 or SETD2 or KMT5A or SMYD3 or EHMT2

26. S-adenosyl-L-methionine:cytochrome-c-L-lysine N6-methyltransferase, EC 2.1.1.43
   [protein]-N6,N6-dimethyl-L-lysine + SAM => [protein]-N6,N6,N6-trimethyl-L-lysine + H+ + SAH  (cytosol)
   Genes: (KMT2C and KMT2B) or (KMT2C and KMT2D) or SETD1A or SUV39H1 or DOT1L or NSD2 or KMT5B or ASH1L or KMT2A or KMT5C or SETDB2 or SETD1B or SETDB1 or SETD7 or NSD3 or SUV39H2 or NSD1 or SETMAR or EHMT1 or SETD2 or KMT5A or SMYD3 or EHMT2

27. MAR06978, EC 3.4.21.89, 3.4.-.-
   [protein]-N6,N6,N6-trimethyl-L-lysine + H2O => [protein] + H+ + N6,N6,N6-trimethyl-L-lysine  (cytosol)
   Genes: SPCS1 and SPCS2 and SPCS3 and SEC11A and SEC11C

28. Formation of Homocitrulline, EC 2.1.3.8
   carbamoyl-phosphate + lysine <=> H+ + Pi + Homocitrulline  (cytosol)
   Evidence: PMID 21962087

29. Acetylation of Lysine
   acetyl-CoA + lysine => CoA + H+ + Acetyl-L-Lysine  (mitochondria)
   Evidence: PMID 21962087

30. N6-(L-1,3-Dicarboxypropyl)-L-lysine:NADP+ oxidoreductase (L-lysine-forming), EC 1.5.1.8
   AKG + H+ + lysine + NADPH => H2O + NADP+ + saccharopine  (mitochondria)
   Genes: AASS

31. N6-(L-1,3-Dicarboxypropyl)-L-lysine:NAD+ oxidoreductase, EC 1.5.1.9
   H2O + NAD+ + saccharopine => 2-aminoadipate 6-semialdehyde + glutamate + H+ + NADH  (mitochondria)
   Genes: AASS or SCCPDH
   Evidence: PMID 235294, 4774398

32. L-2-aminoadipate-6-semialdehyde:NAD+ 6-oxidoreductase, EC 1.2.1.31
   2-aminoadipate 6-semialdehyde + H2O + NAD+ => 2 H+ + L-2-aminoadipate + NADH  (mitochondria)
   Genes: ALDH7A1

33. L-2-aminoadipate:2-oxoglutarate aminotransferase, EC 2.6.1.39
   2-oxoadipate + glutamate <=> AKG + L-2-aminoadipate  (mitochondria)
   Genes: AADAT
   Evidence: PMID 8087205

34. N6-(L-1,3-Dicarboxypropyl)-L-lysine:NADP+ oxidoreductase, EC 1.5.1.10
   H2O + NADP+ + saccharopine => 2-aminoadipate 6-semialdehyde + glutamate + H+ + NADPH  (mitochondria)
   Genes: AASS
   Evidence: PMID 2117549

35. 2-Oxoadipate:lipoamde 2-oxidoreductase(decarboxylating and acceptor-succinylating), EC 1.2.4.2
   lipoamide + 2-(4-carboxy-1-hydroxybutyl)thiamine diphosphate => S-glutaryldihydrolipoamide + thiamin-PP  (mitochondria)
   Genes: (OGDH and DLST) or (DHTKD1 and DLST)
   Evidence: PMID 28757203, 32160276

36. Glutaryl-CoA:dihydrolipoamide S-succinyltransferase, EC 2.3.1.61
   CoA + S-glutaryldihydrolipoamide => dihydrolipoamide + glutaryl-CoA  (mitochondria)
   Genes: DLST
   Evidence: PMID 9620315, 28757203, 32160276

37. Acyl Coenzyme A Dehydrogenase for Glutaryl Coenzyme A, Forming Trans-Delta-2-Glutaryl Coenzyme A
   FAD + glutaryl-CoA => FADH2 + Trans-Delta-2-Glutaryl Coenzyme A  (mitochondria)
   Evidence: PMID 16573641, 18348873, 16111821
   Note: https://www.springer.com/gp/book/9789400957800

38. Acyl Coenzyme A Dehydrogenase for Glutaryl Coenzyme A, Forming 3-Hydroxy-Glutaryl Coenzyme A
   H2O + Trans-Delta-2-Glutaryl Coenzyme A => 3-Hydroxy-Glutaryl Coenzyme A  (mitochondria)
   Genes: AUH
   Evidence: PMID 16573641, 18348873, 16111821
   Note: https://www.springer.com/gp/book/9789400957800

39. Formation of 3-Hydroxy-Glutarate
   H2O + 3-Hydroxy-Glutaryl Coenzyme A => CoA + H+ + 3-Hydroxy-Glutarate  (mitochondria)
   Evidence: PMID 16573641, 18348873, 16111821
   Note: https://www.springer.com/gp/book/9789400957800

40. Formation of Glutaconyl Coenzyme A
   FAD + glutaryl-CoA => FADH2 + Glutaconyl Coenzyme A  (mitochondria)
   Evidence: PMID 16573641, 18348873, 16111821, 15922108
   Note: https://www.springer.com/gp/book/9789400957800

41. Formation of Glutaconic Acid
   H2O + Glutaconyl Coenzyme A => CoA + H+ + Glutaconate  (mitochondria)
   Evidence: PMID 16573641, 18348873, 16111821, 15922108
   Note: https://www.springer.com/gp/book/9789400957800

42. MAR20173, EC 1.2.4.-
   2-oxoadipate + H+ + thiamin-PP => CO2 + 2-(4-carboxy-1-hydroxybutyl)thiamine diphosphate  (mitochondria)
   Genes: OGDH or DHTKD1
   Evidence: PMID 29752936

Genes: KMT2C, KMT2B, KMT2D, SETD1A, SUV39H1, DOT1L, EZH2, EZH1, NSD2, KMT5B, ASH1L, KMT2A, KMT5C, SETDB2, SETD1B, SETDB1, SETD7, NSD3, SUV39H2, NSD1, SETMAR, EHMT1, SETD2, KMT5A, SMYD3, EHMT2, AASS, AADAT, OGDH, DLST, DHTKD1, SCCPDH, ALDH7A1, SPCS1, SPCS2, SPCS3, SEC11A, SEC11C, TMLHE, SHMT2, ALDH9A1, BBOX1, PLOD1, PLOD3, PLOD2, COLGALT1, COLGALT2, PIPOX, AUH

Subsystem: Lysine metabolism